One subsystem of AGORA2 Helicobacter pylori Hp P 15, a genome-scale metabolic model of Helicobacter pylori Hp P 15, version 2.01: 11 reactions and 11 genes.
Reactions are grouped by the subsystem they have in other AGORA2 strains.

reaction | equation | compartment | EC | gene rule | PMID
3,4-Dihydroxy-2-butanone-4-phosphate synthase | D-ribulose 5-phosphate(2-) -> 3,4-dihydroxy-2-butanone 4-phosphate + Formate + H+ | cytoplasm | 4.1.99.12 | 992080.3.1123_6.peg | -
riboflavin synthase | 4-(1-D-Ribitylamino)-5-aminouracil + 3,4-dihydroxy-2-butanone 4-phosphate -> 6,7-Dimethyl-8-(1-D-ribityl)lumazine + 2 H2O + phosphate | cytoplasm | 2.5.1.9 | 992080.3.218_8.peg | -
riboflavin synthase | 2 6,7-Dimethyl-8-(1-D-ribityl)lumazine -> 4-(1-D-Ribitylamino)-5-aminouracil + Riboflavin | cytoplasm | 2.5.1.9 | 992080.3.199_10.peg | -
Riboflavin Kinase | ATP + Riboflavin -> ADP + FMN + H+ | cytoplasm | 2.7.1.26 | 992080.3.723_17_19.peg | -
FMN Adenylyltransferase | ATP + FMN + H+ -> FAD + Diphosphate | cytoplasm | 2.7.7.2 | 992080.3.723_17_19.peg | -
diaminohydroxyphosphoribosylaminopryrimidine deaminase (25drapp) | 2,5-Diamino-6-(ribosylamino)-4-(3H)-pyrimidinone 5-phosphate + H2O + H+ -> 5-Amino-6-(5-phosphoribosylamino)uracil + Ammonium | cytoplasm | 3.5.4.26 | 992080.3.112_2_5.peg | -
5-amino-6-(5-phosphoribosylamino)uracil reductase | 5-Amino-6-(5-phosphoribosylamino)uracil + H+ + NADPH -> 5-Amino-6-(5-phosphoribitylamino)uracil + NADP+ | cytoplasm | 1.1.1.193 | 992080.3.112_2_5.peg | -
Ferroxidase | 4 Fe2+ + 4 H+ + O2 -> 4 Fe3+ + 2 H2O | cytoplasm | 1.16.3.1 | AYS72_RS02890 | -
GTP cyclohydrolase II | GTP + 3 H2O -> 2,5-Diamino-6-hydroxy-4-(5-phosphoribosylamino)-pyrimidine + Formate + 2 H+ + Diphosphate | cytoplasm | 3.5.4.25 | 992080.3."1121.peg or 992080.3.1123_6".peg | -
diaminohydroxyphosphoribosylaminopyrimidine deaminase | 2,5-Diamino-6-hydroxy-4-(5-phosphoribosylamino)-pyrimidine + H2O + H+ -> 5-Amino-6-(5-phosphoribosylamino)uracil + Ammonium | cytoplasm | 3.5.4.26 | (WP_000852781.1 or AYS72_RS00510) and AYS72_RS00510 | -
GTP diphosphokinase | ATP + GTP -> AMP + Guanosine 3-diphosphate 5-triphosphate + H+ | cytoplasm | 2.7.6.5 | AYS72_RS05260 | -

Genes: 992080.3.112_2_5.peg, 992080.3.1123_6.peg, WP_000852781.1, AYS72_RS00510, AYS72_RS02890, 992080.3.723_17_19.peg, 992080.3."1121.peg, 992080.3.1123_6".peg, AYS72_RS05260, 992080.3.218_8.peg, 992080.3.199_10.peg

Subsystem: Vitamin B2 metabolism